Spirodela_polyrhiza_SEED_model (dengxiao01/model_contorl): Carbon fixation in photosynthetic organisms
Organism: Spirodela polyrhiza
7 reactions and 12 genes.
The model file names no subsystems; reactions are grouped by the subsystem or pathway that their identifiers have in BiGG, VMH, KEGG or MetaCyc, so a group may be only a fragment of its pathway.

1. 3 phospho D glycerate carboxy lyase dimerizing D ribulose 1 5 bisphosphate forming x0 (rxn00018_x0), EC 4.1.1.39
   H2O + CO2 + D-Ribulose 1,5-bisphosphate -> 2 H+ + 2 3-Phosphoglycerate  (peroxisome_0)
   Genes: Spipo30G0009500 or Spipo14G0042700

2. ATP:D-ribulose-5-phosphate 1-phosphotransferase (rxn01111_d0), EC 2.7.1.19
   ATP + D-Ribulose5-phosphate -> ADP + H+ + D-Ribulose 1,5-bisphosphate  (stroma_0)
   Genes: Spipo30G0006100 or Spipo29G0002100

3. 3 phospho D glycerate carboxy lyase dimerizing D ribulose 1 5 bisphosphate forming d0 (rxn00018_d0), EC 4.1.1.39
   H2O + CO2 + D-Ribulose 1,5-bisphosphate -> 2 H+ + 2 3-Phosphoglycerate  (stroma_0)
   Genes: Spipo0G0168300 or (Spipo30G0009500 or Spipo14G0042700)

4. Sedoheptulose 1,7-bisphosphate D-glyceraldehyde-3-phosphate-lyase (rxn01334_c0), EC 4.1.2.-, 4.1.2.13
   Sedoheptulose 1,7-bisphosphate <-> Glycerone-phosphate + D-Erythrose4-phosphate  (cytosol_0)
   Genes: Spipo17G0014100 or Spipo14G0038700 or Spipo0G0009000 or Spipo9G0033600 or Spipo27G0016700 or Spipo10G0033400

5. Sedoheptulose 1,7-bisphosphate D-glyceraldehyde-3-phosphate-lyase (rxn01334_d0), EC 4.1.2.-, 4.1.2.13
   Sedoheptulose 1,7-bisphosphate <-> Glycerone-phosphate + D-Erythrose4-phosphate  (stroma_0)
   Genes: Spipo17G0014100 or Spipo14G0038700 or Spipo0G0009000 or Spipo9G0033600 or Spipo27G0016700 or Spipo10G0033400

6. Sedoheptulose 1,7-bisphosphate 1-phosphohydrolase (rxn01345_c0), EC 3.1.3.11, 3.1.3.37
   H2O + Sedoheptulose 1,7-bisphosphate <-> Phosphate + Sedoheptulose7-phosphate  (cytosol_0)
   Genes: Spipo23G0006200

7. Sedoheptulose 1,7-bisphosphate 1-phosphohydrolase (rxn01345_d0), EC 3.1.3.11, 3.1.3.37
   H2O + Sedoheptulose 1,7-bisphosphate <-> Phosphate + Sedoheptulose7-phosphate  (stroma_0)
   Genes: Spipo23G0006200

Genes: Spipo0G0168300, Spipo30G0009500, Spipo14G0042700, Spipo30G0006100, Spipo29G0002100, Spipo17G0014100, Spipo14G0038700, Spipo0G0009000, Spipo9G0033600, Spipo27G0016700, Spipo10G0033400, Spipo23G0006200